Histidine metabolism in Dickeya dadantii (strain Ech586)
Subsystem of Path2Models BMID000000141667, a genome-scale metabolic model of Dickeya dadantii (strain Ech586). It holds 21 reactions and 31 genes.
The model assigns no subsystems; reactions are grouped by the KEGG pathway of their KEGG reaction, so a group may be only a fragment of its pathway. Arrows are two-way because the pipeline did not curate directions.

- H(+) + H2O + 4-Imidazolone-5-propanoate <=> H(+) + N-formimidoyl-L-glutamate(1-) in the intracellular. 4-imidazolone-5-propanoate amidohydrolase (EC 3.5.2.7), encoded by Dd586_2961 or MetaCyc_GHDW_3016_MONOMER. KEGG R02288.
- H2O + N-formimidoyl-L-glutamate(1-) <=> N-formyl-L-glutamate(2-) + NH4(+) in the intracellular. N-Formimino-L-glutamate iminohydrolase (EC 3.5.3.13), encoded by Dd586_2960 or MetaCyc_GHDW_3015_MONOMER. KEGG R02286.
- formate + L-glutamate <=> N-formyl-L-glutamate(2-) + H2O in the intracellular. N-Formyl-L-glutamate amidohydrolase (EC 3.5.1.68), encoded by MetaCyc_GHDW_3017_MONOMER. KEGG R00525.
- NH4(+) + trans-urocanate <=> L-histidine zwitterion in the intracellular. L-histidine ammonia-lyase (urocanate-forming) (EC 4.3.1.3), encoded by Dd586_2945 or Dd586_2954 or MetaCyc_GHDW_3000_MONOMER or MetaCyc_GHDW_3009_MONOMER. KEGG R01168.
- H(+) + L-histidine zwitterion <=> CO(2) + histaminium in the intracellular. L-histidine carboxy-lyase (histamine-forming) (EC 4.1.1.22, 4.1.1.28), encoded by Dd586_3787. KEGG R01167.
- H2O + L-histidinal + NAD(+) <=> 2 H(+) + NADH(2-) + L-histidine zwitterion in the intracellular. L-histidinal:NAD+ oxidoreductase (EC 1.1.1.23), encoded by Dd586_2270 or MetaCyc_GHDW_2318_MONOMER. KEGG R01163.
- H(+) + NADH(2-) + L-histidinal <=> L-histidinol(1+) + NAD(+) in the intracellular. L-Histidinol:NAD+ oxidoreductase (EC 1.1.1.23), encoded by Dd586_2270 or MetaCyc_GHDW_2318_MONOMER. KEGG R03012.
- L-histidinol(1+) + phosphate <=> L-histidinol phosphate(1-) + H2O in the intracellular. L-Histidinol-phosphate phosphohydrolase (EC 3.1.3.15), encoded by Dd586_2272 or MetaCyc_GHDW_1901_MONOMER or MetaCyc_GHDW_2320_MONOMER. KEGG R03013.
- 3-(imidazol-4-yl)-2-oxopropyl phosphate(2-) + L-glutamate <=> L-histidinol phosphate(1-) + 2-oxoglutarate in the intracellular. 5-Amino-2-oxopentanoate:2-oxoglutarate aminotransferase (EC 2.6.1.9), encoded by Dd586_2271 or MetaCyc_GHDW_2319_MONOMER. KEGG R03243.
- H(+) + H2O + 4-oxoglutaramate <=> H(+) + NH4(+) + 2-oxoglutarate in the intracellular. R00270, no gene assigned. KEGG R00270.
- 2 H(+) + NADH(2-) + imidazole-4-acetate <=> imidazole-4-acetaldehyde + H2O + NAD(+) in the intracellular. Imidazole acetaldehyde:NAD+ oxidoreductase (EC 1.2.1.3), encoded by MetaCyc_GHDW_67_MONOMER or MetaCyc_GHDW_2901_MONOMER. KEGG R04065.
- H2O + N-formimidoyl-L-glutamate(1-) <=> formamide + L-glutamate in the intracellular. N-Formimino-L-glutamate formiminohydrolase (EC 3.5.3.8), encoded by Dd586_2962. KEGG R02285.
- H(+) + D-erythro-1-(imidazol-4-yl)glycerol 3-phosphate(2-) + 5-amino-1-(5-phospho-D-ribosyl)imidazole-4-carboxamide(2-) + L-glutamate <=> 5-[(5-phospho-1-deoxy-D-ribulos-1-ylimino)methylamino]-1-(5-phospho-D-ribosyl)imidazole-4-carboxamide + L-glutamine zwitterion in the intracellular. R04558 (EC 2.4.2.-, 4.1.3.-), encoded by Dd586_2275 or Dd586_2273 or MetaCyc_GHDW_2321_MONOMER. KEGG R04558.
- 1-(5-phospho-D-ribosyl)-5-[(5-phospho-D-ribosylamino)methylideneamino]imidazole-4-carboxamide(4-) <=> 5-[(5-phospho-1-deoxy-D-ribulos-1-ylimino)methylamino]-1-(5-phospho-D-ribosyl)imidazole-4-carboxamide in the intracellular. N-(5'-Phospho-D-ribosylformimino)-5-amino-1- (5''-phospho-D-ribosyl)-4-imidazolecarboxamide ketol-isomerase (EC 5.3.1.16), encoded by Dd586_2274 or MetaCyc_GHDW_2322_MONOMER. KEGG R04640.
- L-glutamate + 5-formimidoyltetrahydrofolate(2-) <=> N-formimidoyl-L-glutamate(1-) + (6S)-5,6,7,8-tetrahydrofolate in the intracellular. 5-Formiminotetrahydrofolate:L-glutamate N-formiminotransferase (EC 2.1.2.5, 4.3.1.4), encoded by Dd586_2962. KEGG R02287.
- H(+) + 4-Imidazolone-5-propanoate <=> H(+) + H2O + trans-urocanate in the intracellular. 4,5-Dihydro-4-oxo-5-imidazolepropanoate hydro-lyase (EC 4.2.1.49), encoded by Dd586_2944 or MetaCyc_GHDW_2999_MONOMER. KEGG R02914.
- ATP + 5-phosphoribosyl diphosphate <=> diphosphate(3-) + 1-(5-phospho-D-ribosyl)-ATP in the intracellular. 1-(5-phospho-D-ribosyl)-ATP:diphosphate phospho-alpha-D-ribosyl-transferase (EC 2.4.2.17), encoded by Dd586_2269 or MetaCyc_GHDW_2317_MONOMER. KEGG R01071.
- H(+) + diphosphate(3-) + 1-(5-phosphoribosyl)-5'-AMP <=> 1-(5-phospho-D-ribosyl)-ATP + H2O in the intracellular. Phosphoribosyl-ATP pyrophosphohydrolase (EC 3.6.1.31), encoded by Dd586_2276 or MetaCyc_GHDW_2324_MONOMER. KEGG R04035.
- 3-(imidazol-4-yl)-2-oxopropyl phosphate(2-) + H2O <=> D-erythro-1-(imidazol-4-yl)glycerol 3-phosphate(2-) in the intracellular. D-erythro-1-(Imidazol-4-yl)glycerol 3-phosphate hydro-lyase (EC 4.2.1.19), encoded by Dd586_2272 or MetaCyc_GHDW_2320_MONOMER. KEGG R03457.
- 1-(5-phospho-D-ribosyl)-5-[(5-phospho-D-ribosylamino)methylideneamino]imidazole-4-carboxamide(4-) <=> 1-(5-phosphoribosyl)-5'-AMP + H2O in the intracellular. 1-(5-phospho-D-ribosyl)-AMP 1,6-hydrolase (EC 3.5.4.19), encoded by Dd586_2276 or MetaCyc_GHDW_2324_MONOMER. KEGG R04037.
- H(+) + H2O + 4-Imidazolone-5-propanoate <=> H(+) + formyl-isoglutamine in the intracellular. R04282, no gene assigned. KEGG R04282.